Alternate Carbon Metabolism in an organism or community that the file does not name
Subsystem of 133 (SBRG/bigg_models), a genome-scale metabolic model of an organism or community that the file does not name. It holds 169 reactions and 137 genes.

1. 3-hydroxycinnamate hydroxylase, EC 1.14.13.127
   NADH + 3-hydroxycinnamic acid + O2 + H+ => H2O + NAD+ + 2,3-dihydroxicinnamic acid  (cytosol)
   Genes: ECH74115_0422

2. 2,3-dihydroxycinnamate 1,2-dioxygenase, EC 1.13.11.16
   2,3-dihydroxicinnamic acid + O2 => H+ + 2-hydroxy-6-ketononatrienedioate  (cytosol)
   Genes: ECH74115_0423

3. 2-hydroxy-6-ketononotrienedioate hydrolase, EC 3.7.1.14
   2-hydroxy-6-ketononatrienedioate + H2O => H+ + 2-Oxopent-4-enoate + Fumarate  (cytosol)
   Genes: ECH74115_0424

4. 2-oxopent-4-enoate hydratase, EC 4.2.1.80
   2-Oxopent-4-enoate + H2O => 4-Hydroxy-2-oxopentanoate  (cytosol)
   Genes: ECH74115_0425

5. 4-hydroxy-2-oxopentanoate aldolase, EC 4.1.2, 4.1.2.n4, 4.1.3.39
   4-Hydroxy-2-oxopentanoate => Pyruvate + Acetaldehyde  (cytosol)
   Genes: ECH74115_0427

6. Aldehyde dehydrogenase (acetaldehyde, NAD), EC 1.2.1.3, 1.2.1.5
   NAD+ + H2O + Acetaldehyde => NADH + 2 H+ + Acetate  (cytosol)
   Genes: ECH74115_1942

7. Aldehyde dehydrogenase (acetaldehyde, NADP), EC 1.2.1.-, 1.2.1.4, 1.2.1.5
   H2O + NADP+ + Acetaldehyde => 2 H+ + NADPH + Acetate  (cytosol)
   Genes: ECH74115_4958

8. Methylisocitrate lyase, EC 4.1.3.30
   methylisocitrate <=> Pyruvate + Succinate  (cytosol)
   Genes: ECH74115_0403

9. 2-dehydro-3-deoxy-6-phosphogalactonate aldolase, EC 4.1.2.21, 4.1.2.55
   2-Dehydro-3-deoxy-D-galactonate 6-phosphate <=> Glyceraldehyde 3-phosphate + Pyruvate  (cytosol)

10. Tagatose-bisphosphate aldolase, EC 4.1.2.40
   D-Tagatose 1,6-biphosphate <=> Dihydroxyacetone phosphate + Glyceraldehyde 3-phosphate  (cytosol)
   Genes: (ECH74115_4446 and ECH74115_4454) or (ECH74115_3074 and ECH74115_3075)

11. L-fuculose 1-phosphate aldolase, EC 4.1.2.17
   L-Fuculose 1-phosphate <=> Dihydroxyacetone phosphate + L-Lactaldehyde  (cytosol)
   Genes: ECH74115_4064

12. Glycerol-3-phosphate dehydrogenase (NADP), EC 1.1.1.94
   Glycerol 3-phosphate + NADP+ <=> NADPH + H+ + Dihydroxyacetone phosphate  (cytosol)
   Genes: ECH74115_4981

13. Rhamnulose-1-phosphate aldolase, EC 4.1.2.19
   L-Rhamnulose 1-phosphate <=> Dihydroxyacetone phosphate + L-Lactaldehyde  (cytosol)
   Genes: ECH74115_5354

14. Lactaldehyde dehydrogenase, EC 1.2.1.22
   NAD+ + H2O + L-Lactaldehyde => NADH + L-Lactate + 2 H+  (cytosol)
   Genes: ECH74115_2021

15. Lacaldehyde reductase (S-propane-1,2-diol forming), EC 1.1.1.77
   NADH + H+ + L-Lactaldehyde <=> NAD+ + (S)-Propane-1,2-diol  (cytosol)
   Genes: ECH74115_4063

16. Propanoyl-CoA: succinate CoA-transferase, EC 2.8.3.1
   Propanoyl-CoA + Succinate => Succinyl-CoA + Propionate (n-C3:0)  (cytosol)
   Genes: ECH74115_4217

17. Acetate-CoA ligase (ADP-forming), EC 6.2.1.13
   ATP + Propionate (n-C3:0) + CoA => ADP + Propanoyl-CoA + Phosphate  (cytosol)
   Genes: ECH74115_5574

18. 2-methylcitrate synthase, EC 2.3.3.5
   Propanoyl-CoA + Oxaloacetate + H2O => 2-Methylcitrate + H+ + CoA  (cytosol)
   Genes: ECH74115_0404

19. 2-methylcitrate dehydratase, EC 4.2.1.79
   2-Methylcitrate => H2O + cis-2-Methylaconitate  (cytosol)
   Genes: ECH74115_0405

20. 2-methylisocitrate dehydratase, EC 4.2.1.99
   cis-2-Methylaconitate + H2O <=> methylisocitrate  (cytosol)
   Genes: ECH74115_0125

21. Phosphate acetyltransferase, EC 2.3.1.222, 2.3.1.8
   Phosphate + Propanoyl-CoA => Propanoyl phosphate + CoA  (cytosol)
   Genes: ECH74115_3437

22. Propionate kinase, EC 2.7.2.15
   ADP + Propanoyl phosphate <=> Propionate (n-C3:0) + ATP  (cytosol)
   Genes: ECH74115_4428

23. Methylmalonyl-CoA mutase
   Succinyl-CoA => (S)-Methylmalonyl-CoA  (cytosol)
   Genes: ECH74115_4213

24. Methylmalonyl-CoA decarboxylase, EC 4.1.1.41, 4.1.1.9
   H+ + (S)-Methylmalonyl-CoA => CO2 + Propanoyl-CoA  (cytosol)
   Genes: ECH74115_4215

25. Methylmalonyl-CoA mutase, EC 5.4.99.2
   Succinyl-CoA => R Methylmalonyl CoA  (cytosol)
   Genes: ECH74115_4213

26. 3-(3-hydroxy-phenyl)propionate hydroxylase, EC 1.14.13.127
   NADH + 3-(3-hydroxy-phenyl)propionate + O2 + H+ => NAD+ + 3-(2,3-Dihydroxyphenyl)propanoate + H2O  (cytosol)
   Genes: ECH74115_0422

27. 2,3-dihydroxypheylpropionate 1,2-dioxygenase, EC 1.13.11.16
   3-(2,3-Dihydroxyphenyl)propanoate + O2 => H+ + 2-Hydroxy-6-oxonona-2,4-diene-1,9-dioate  (cytosol)
   Genes: ECH74115_0423

28. 2-hydroxy-6-ketonona-2,4-dienedioic acid hydrolase, EC 3.7.1.14
   H2O + 2-Hydroxy-6-oxonona-2,4-diene-1,9-dioate => H+ + Succinate + 2-Oxopent-4-enoate  (cytosol)
   Genes: ECH74115_0424

29. Arabinose-5-phosphate isomerase, EC 5.3.1.13
   D-Ribulose 5-phosphate <=> D-Arabinose 5-phosphate  (cytosol)
   Genes: ECH74115_4519 or ECH74115_3959

30. Alpha-amylase
   1,4-alpha-D-glucan => Maltohexaose  (cytosol)
   Genes: ECH74115_2702

31. Amylomaltase (maltohexaose), EC 2.4.1.25
   Maltohexaose + Maltose => Maltoheptaose + D-Glucose  (cytosol)
   Genes: ECH74115_4723

32. D-glucose O-acetyltransferase, EC 2.3.1.79
   Acetyl-CoA + D-Glucose <=> CoA + 6-Acetyl-D-glucose  (cytosol)
   Genes: ECH74115_0549

33. Xylose isomerase, EC 5.3.1.5
   D-Glucose <=> D-Fructose  (cytosol)
   Genes: ECH74115_4941

34. Hexokinase (D-fructose:ATP), EC 2.7.1.1, 2.7.1.4
   ATP + D-Fructose => ADP + D-Fructose 6-phosphate + H+  (cytosol)
   Genes: ECH74115_0469

35. D-fructose 6-phosphate phosphatase
   H2O + D-Fructose 6-phosphate => Phosphate + D-Fructose  (cytosol)
   Genes: ECH74115_0971

36. Mannitol-1-phosphate 5-dehydrogenase, EC 1.1.1.17
   NAD+ + D-Mannitol 1-phosphate <=> NADH + H+ + D-Fructose 6-phosphate  (cytosol)
   Genes: ECH74115_4970

37. Mannose-6-phosphate isomerase, EC 5.3.1.8
   D-Mannose 6-phosphate <=> D-Fructose 6-phosphate  (cytosol)
   Genes: ECH74115_2323

38. Sorbitol-6-phosphate dehydrogenase, EC 1.1.1.140
   D-Sorbitol 6-phosphate + NAD+ <=> NADH + H+ + D-Fructose 6-phosphate  (cytosol)
   Genes: ECH74115_3955

39. Maltodextrin glucosidase (maltoheptaose), EC 3.2.1.20
   H2O + Maltoheptaose => D-Glucose + Maltohexaose  (cytosol)
   Genes: ECH74115_0480

40. Maltodextrin glucosidase (maltohexaose), EC 3.2.1.20
   Maltohexaose + H2O => D-Glucose + Maltopentaose  (cytosol)
   Genes: ECH74115_0480

41. Amylomaltase (maltopentaose), EC 2.4.1.25
   Maltose + Maltopentaose => D-Glucose + Maltohexaose  (cytosol)
   Genes: ECH74115_4723

42. Maltodextrin phosphorylase (maltohexaose), EC 2.4.1.1
   Phosphate + Maltohexaose <=> Maltopentaose + D-Glucose 1-phosphate  (cytosol)
   Genes: ECH74115_4724

43. Maltodextrin phosphorylase (maltopentaose), EC 2.4.1.1
   Maltopentaose + Phosphate <=> Maltotetraose + D-Glucose 1-phosphate  (cytosol)
   Genes: ECH74115_4724

44. Maltodextrin phosphorylase (maltoheptaose), EC 2.4.1.1
   Maltoheptaose + Phosphate <=> D-Glucose 1-phosphate + Maltohexaose  (cytosol)
   Genes: ECH74115_4724

45. Phosphoglucomutase, EC 5.4.2.2, 5.4.2.5, 5.4.2.8
   D-Glucose 1-phosphate <=> D-Glucose 6-phosphate  (cytosol)
   Genes: ECH74115_3936 or ECH74115_0783

46. Fructoselysine phosphate deglycase
   H2O + fructoselysine Phosphate <=> L-Lysine + D-Glucose 6-phosphate  (cytosol)
   Genes: ECH74115_4683

47. Alpha,alpha-trehalose-phosphate synthase (UDP-forming), EC 2.4.1.15
   UDPglucose + D-Glucose 6-phosphate => H+ + alpha,alpha'-Trehalose 6-phosphate + UDP  (cytosol)
   Genes: ECH74115_2633

48. Trehalose-6-phosphate hydrolase, EC 3.2.1.122, 3.2.1.93
   H2O + alpha,alpha'-Trehalose 6-phosphate => D-Glucose + D-Glucose 6-phosphate  (cytosol)
   Genes: ECH74115_5761

49. Trehalose-phosphatase, EC 3.1.3.12
   H2O + alpha,alpha'-Trehalose 6-phosphate => Phosphate + Trehalose  (cytosol)
   Genes: ECH74115_2634

50. Alpha,alpha-trehalase, EC 3.2.1.28
   H2O + Trehalose => 2 D-Glucose  (cytosol)
   Genes: ECH74115_4882

51. UDPglucose--hexose-1-phosphate uridylyltransferase, EC 2.7.7.12
   alpha-D-Galactose 1-phosphate + UDPglucose <=> D-Glucose 1-phosphate + UDPgalactose  (cytosol)
   Genes: ECH74115_0861

52. UDPglucose 4-epimerase, EC 5.1.3.2
   UDPglucose <=> UDPgalactose  (cytosol)
   Genes: ECH74115_0862

53. Amylomaltase (maltotetraose), EC 2.4.1.25
   Maltotetraose + Maltose => D-Glucose + Maltopentaose  (cytosol)
   Genes: ECH74115_4723

54. Maltodextrin glucosidase (maltopentaose), EC 3.2.1.20, 3.2.1.74
   H2O + Maltopentaose => D-Glucose + Maltotetraose  (cytosol)
   Genes: ECH74115_0480

55. Maltodextrin glucosidase (maltotetraose)
   H2O + Maltotetraose => Maltotriose + D-Glucose  (cytosol)
   Genes: ECH74115_0480

56. Amylomaltase (maltotriose), EC 2.4.1.25
   Maltose + Maltotriose => Maltotetraose + D-Glucose  (cytosol)
   Genes: ECH74115_4723

57. Maltodextrin glucosidase (maltotriose), EC 3.2.1.20
   Maltotriose + H2O => Maltose + D-Glucose  (cytosol)
   Genes: ECH74115_0480

58. Maltose O-acetyltransferase, EC 2.3.1.79
   Acetyl-CoA + Maltose <=> Acetyl-maltose + CoA  (cytosol)
   Genes: ECH74115_0549

59. Alpha-amylase (periplasm)
   1,4-alpha-D-glucan => Maltohexaose  (periplasm)
   Genes: ECH74115_4947

60. Arbutin 6-phosphate glucohydrolase, EC 3.2.1.86
   H2O + Arbutin 6-phosphate => D-Glucose 6-phosphate + Hydroquinone  (cytosol)
   Genes: ECH74115_4193

61. N-acetylmuramate 6-phosphate hydrolase, EC 4.2.1.126
   H2O + N-acetylmuramate 6-phosphate => N-Acetyl-D-glucosamine 6-phosphate + D-Lactate  (cytosol)
   Genes: ECH74115_3658

62. N-acetylglucosamine-6-phosphate deacetylase, EC 3.5.1.25
   H2O + N-Acetyl-D-glucosamine 6-phosphate => Acetate + D-Glucosamine 6-phosphate  (cytosol)
   Genes: ECH74115_0768

63. Glucosamine-6-phosphate deaminase, EC 3.5.99.6
   D-Glucosamine 6-phosphate + H2O => D-Fructose 6-phosphate + Ammonium  (cytosol)
   Genes: ECH74115_0769

64. N-acetylmannosamine 6-phosphate epimerase, EC 5.1.3.9
   N-Acetyl-D-mannosamine 6-phosphate <=> N-Acetyl-D-glucosamine 6-phosphate  (cytosol)
   Genes: ECH74115_4540

65. N-Acetylneuraminate lyase, EC 4.1.3.3
   N-Acetylneuraminate => N-Acetyl-D-mannosamine + Pyruvate  (cytosol)
   Genes: ECH74115_4542

66. N-acetyl-D-mannosamine kinase, EC 2.7.1.60
   N-Acetyl-D-mannosamine + ATP => ADP + N-Acetyl-D-mannosamine 6-phosphate + H+  (cytosol)
   Genes: ECH74115_4539

67. Adenosine hydrolase, EC 3.2.2.1, 3.2.2.7, 3.2.2.8
   Adenosine + H2O => Adenine + D-Ribose  (cytosol)
   Genes: ECH74115_0032

68. Ribokinase, EC 2.7.1.15
   D-Ribose + ATP => ADP + H+ + alpha-D-Ribose 5-phosphate  (cytosol)
   Genes: ECH74115_5188

69. Phosphopentomutase, EC 5.4.2, 5.4.2.2, 5.4.2.7
   alpha-D-Ribose 1-phosphate <=> alpha-D-Ribose 5-phosphate  (cytosol)
   Genes: ECH74115_5898

70. Ribose 5-phosphate phosphatase
   alpha-D-Ribose 5-phosphate + H2O => Phosphate + D-Ribose  (cytosol)
   Genes: ECH74115_0971

71. Alcohol dehydrogenase (glycerol), EC 1.1.1.21, 1.1.1.72
   NADH + H+ + D-Glyceraldehyde <=> NAD+ + Glycerol  (cytosol)
   Genes: ECH74115_0431

72. Glycerol dehydrogenase, EC 1.1.1.6
   NAD+ + Glycerol => NADH + Dihydroxyacetone + H+  (cytosol)
   Genes: ECH74115_5406

73. Glycerol kinase, EC 2.7.1.30
   ATP + Glycerol => ADP + H+ + Glycerol 3-phosphate  (cytosol)
   Genes: ECH74115_5381

74. Glycerol-3-phosphatase, EC 3.1.3.2, 3.1.3.21
   H2O + Glycerol 3-phosphate => Phosphate + Glycerol  (cytosol)
   Genes: ECH74115_0971

75. Aldehyde dehydrogenase (propanal, NADP)
   Propanal + NADP+ + H2O => NADPH + 2 H+ + Propionate (n-C3:0)  (cytosol)
   Genes: ECH74115_4958

76. Aldehyde dehydrogenase (butanal, NAD)
   NAD+ + Butanal + H2O => Butyrate (n-C4:0) + NADH + 2 H+  (cytosol)

77. Allantoate amidohydrolase, EC 3.5.3.9
   Allantoate + 2 H+ + 2 H2O => 2 Ammonium + (-)-Ureidoglycolate + CO2  (cytosol)
   Genes: ECH74115_0617

78. Ureidoglycolate dehydrogenase, EC 1.1.1.154, 1.1.1.350
   NAD+ + (-)-Ureidoglycolate => NADH + Oxalureate + H+  (cytosol)
   Genes: ECH74115_0618

79. Altronate hydrolase, EC 4.2.1.7
   D-Altronate => 2-Dehydro-3-deoxy-D-gluconate + H2O  (cytosol)
   Genes: ECH74115_4406

80. 2-dehydro-3-deoxygluconokinase, EC 2.7.1.178, 2.7.1.45
   ATP + 2-Dehydro-3-deoxy-D-gluconate => ADP + 2-Dehydro-3-deoxy-D-gluconate 6-phosphate + H+  (cytosol)
   Genes: ECH74115_4890

81. L-arabinose isomerase, EC 5.3.1.4, 5.3.1.5
   L-Arabinose <=> L-Ribulose  (cytosol)
   Genes: ECH74115_0067

82. L-ribulokinase (L-ribulose), EC 2.7.1.16
   ATP + L-Ribulose => ADP + L-Ribulose 5-phosphate + H+  (cytosol)
   Genes: ECH74115_0068

83. L-ribulose-phosphate 4-epimerase, EC 5.1.3.4
   L-Ribulose 5-phosphate <=> D-Xylulose 5-phosphate  (cytosol)
   Genes: ECH74115_5714 or ECH74115_0066 or ECH74115_0066

84. L-ascorbate 6-phosphate lactonase, EC 3.1.1, 3.1.1.-
   H2O + L-ascorbate-6-phosphate => 3-keto-L-gulonate-6-phosphate + H+  (cytosol)
   Genes: ECH74115_5708

85. 3-keto-L-gulonate 6-phosphate decarboxylase, EC 4.1.1.85
   H+ + 3-keto-L-gulonate-6-phosphate => CO2 + L-Xylulose 5-phosphate  (cytosol)
   Genes: ECH74115_5712

86. L-xylulose 5-phosphate 3-epimerase, EC 5.-.-.-, 5.1.3.22
   L-Xylulose 5-phosphate => L-Ribulose 5-phosphate  (cytosol)
   Genes: ECH74115_5713

87. Cytidine hydrolase, EC 3.2.2.3, 3.2.2.8
   H2O + Cytidine => Cytosine + D-Ribose  (cytosol)
   Genes: ECH74115_3298 or ECH74115_0743 or ECH74115_0032

88. 2,3-diaminopropionate amonnia lyase, EC 4.3.1.15
   2,3-diaminopropionate + H2O => 2 Ammonium + Pyruvate  (cytosol)
   Genes: ECH74115_4161

89. Diacetylchitobiose-6-phosphate hydrolase
   diacetylchitobiose-6-phosphate + H2O => N-Acetyl-D-glucosamine 6-phosphate + N-Acetyl-D-glucosamine  (cytosol)
   Genes: ECH74115_2452

90. 2,3-dihydroxycinnamate dehydrogenase, EC 1.3.1.87
   NAD+ + cis-3-(3-carboxyethenyl)-3,5-cyclohexadiene-1,2-diol => NADH + H+ + 2,3-dihydroxicinnamic acid  (cytosol)
   Genes: ECH74115_3773

91. 2,3-dihydroxyphenylpropionate dehydrogenase, EC 1.3.1.87
   NAD+ + cis-3-(3-carboxyethyl)-3,5-cyclohexadiene-1,2-diol => NADH + H+ + 3-(2,3-Dihydroxyphenyl)propanoate  (cytosol)
   Genes: ECH74115_3773

92. Dihydropteridine reductase, EC 1.5.1.34
   6,7-Dihydropteridine + NADPH + 3 H+ => 5,6,7,8-tetrahydropteridine + NADP+  (cytosol)
   Genes: ECH74115_0659 Closed in the default model.

93. Dihydropteridine reductase (NADH), EC 1.5.1.34
   NADH + 6,7-Dihydropteridine + 3 H+ => 5,6,7,8-tetrahydropteridine + NAD+  (cytosol)
   Genes: ECH74115_0659 Closed in the default model.

94. 2,5-diketo-D-gluconate reductase
   NADPH + H+ + 2,5-diketo-D-gluconate => 2-Dehydro-L-gulonate + NADP+  (cytosol)
   Genes: ECH74115_0220 or ECH74115_4323

95. 2-Dehydro-L-gulonate reductase to gluconate (NADH)
   NADH + H+ + 2-Dehydro-L-gulonate => NAD+ + D-Gluconate  (cytosol)
   Genes: ECH74115_4929

96. Gluconokinase, EC 2.7.1.12
   ATP + D-Gluconate => ADP + H+ + 6-Phospho-D-gluconate  (cytosol)
   Genes: ECH74115_4753

97. 2-Dehydro-L-gulonate reductase to gluconate (NADPH)
   2-Dehydro-L-gulonate + NADPH + H+ => D-Gluconate + NADP+  (cytosol)
   Genes: ECH74115_4929

98. 2-dehydro-L-gulonate reductase (NADH)
   2-Dehydro-L-gulonate + NADH + H+ => NAD+ + L-Idonate  (cytosol)
   Genes: ECH74115_4929

99. 2-dehydro-L-gulonate reductase (NADPH)
   2-Dehydro-L-gulonate + H+ + NADPH => L-Idonate + NADP+  (cytosol)
   Genes: ECH74115_4929

100. 2,5-diketo-D-gluconate reductase (NADH)
   NADH + H+ + 2,5-diketo-D-gluconate => 5-Dehydro-D-gluconate + NAD+  (cytosol)
   Genes: ECH74115_4929

101. 2,5-diketo-D-gluconate reductase (NADPH), EC 1.1.1, 1.1.1.215
   2,5-diketo-D-gluconate + H+ + NADPH => 5-Dehydro-D-gluconate + NADP+  (cytosol)
   Genes: ECH74115_4929

102. D(-)-tartrate dehydratase, EC 4.2.1.81
   D-tartrate => Oxaloacetate + H2O  (cytosol)
   Genes: ECH74115_2322

103. L-fucose isomerase, EC 5.3.1.3
   L-Fucose <=> L-fuculose  (cytosol)
   Genes: ECH74115_4066

104. L-fuculokinase, EC 2.7.1.51
   ATP + L-fuculose => ADP + H+ + L-Fuculose 1-phosphate  (cytosol)
   Genes: ECH74115_4067

105. Fructose-1-phosphate kinase, EC 2.7.1.56
   D-Fructose 1-phosphate + ATP => ADP + H+ + D-Fructose 1,6-bisphosphate  (cytosol)
   Genes: ECH74115_3304

106. Fructoselysine 3-epimerase
   psicoselysine <=> fructoselysine  (cytosol)
   Genes: ECH74115_4684

107. Fructoselysine Kinase
   fructoselysine + ATP => H+ + ADP + fructoselysine Phosphate  (cytosol)
   Genes: frlD

108. Glycerol-2-phosphate phosphatase, EC 3.1.3.19
   Glycerol 2-phosphate + H2O => Phosphate + Glycerol  (cytosol)
   Genes: ECH74115_3765

109. Glycerol 2-phosphate phosphatase (periplasmic), EC 3.1.3.19
   H2O + Glycerol 2-phosphate => Phosphate + Glycerol  (periplasm)
   Genes: ECH74115_5558

110. Galactarate dehydratase, EC 4.2.1.42
   D-Galactarate => H2O + 5-Dehydro-4-deoxy-D-glucarate  (cytosol)
   Genes: ECH74115_4442

111. 5-dehydro-4-deoxyglucarate aldolase, EC 4.1.2.20
   5-Dehydro-4-deoxy-D-glucarate => Pyruvate + 2-Hydroxy-3-oxopropanoate  (cytosol)
   Genes: ECH74115_4438

112. Hydroxypyruvate isomerase, EC 5.3.1.22
   Hydroxypyruvate <=> 2-Hydroxy-3-oxopropanoate  (cytosol)
   Genes: ECH74115_0609

113. Tartronate semialdehyde reductase, EC 1.1.1, 1.1.1.60
   NADH + H+ + 2-Hydroxy-3-oxopropanoate <=> NAD+ + (R)-Glycerate  (cytosol)
   Genes: ECH74115_0610 or ECH74115_4437

114. L-galactonate oxidoreductase, EC 1.1.1.
   NAD+ + L-Galactonate => D-Tagaturonate + NADH + H+  (cytosol)
   Genes: ECH74115_5871

115. Glucuronate isomerase (D-galacturonate), EC 5.3.1.12
   D-Galacturonate <=> D-Tagaturonate  (cytosol)
   Genes: ECH74115_4407

116. Tagaturonate reductase, EC 1.1.1.58
   NAD+ + D-Altronate <=> NADH + D-Tagaturonate + H+  (cytosol)
   Genes: ECH74115_2134

117. Aldose-1-epimerase, EC 5.1.3.3
   beta D-Galactose => D-Galactose  (periplasm)
   Genes: ECH74115_0859

118. A-galactosidase (melibiose), EC 3.2.1.22
   H2O + Melibiose => D-Galactose + D-Glucose  (cytosol)
   Genes: ECH74115_5633

119. Galactokinase, EC 2.7.1.6
   D-Galactose + ATP <=> ADP + H+ + alpha-D-Galactose 1-phosphate  (cytosol)
   Genes: ECH74115_2979 or ECH74115_0860

120. Glucarate dehydratase, EC 4.2.1.40
   D-Glucarate => H2O + 5-Dehydro-4-deoxy-D-glucarate  (cytosol)
   Genes: gudX or ECH74115_4047

121. Galactitol-1-phosphate dehydrogenase, EC 1.1.1.251, 1.1.1.
   Galactitol 1-phosphate + NAD+ <=> NADH + H+ + D-Tagatose 6-phosphate  (cytosol)
   Genes: ECH74115_3070

122. Phosphofructokinase, EC 2.7.1.11, 2.7.1.144, 2.7.1.56
   ATP + D-Tagatose 6-phosphate => ADP + D-Tagatose 1,6-biphosphate + H+  (cytosol)
   Genes: ECH74115_5370

123. Glucuronate isomerase (D-glucuronate), EC 5.3.1.12
   D-Glucuronate <=> D-Fructuronate  (cytosol)
   Genes: ECH74115_4407

124. Mannonate oxidoreductase, EC 1.1.1.57
   D-Mannonate + NAD+ <=> NADH + D-Fructuronate + H+  (cytosol)
   Genes: ECH74115_5829

125. Hydroxypyruvate reductase (NADH), EC 1.1.1.26, 1.1.1.29, 1.1.1.81
   NADH + H+ + Hydroxypyruvate => NAD+ + (R)-Glycerate  (cytosol)
   Genes: ECH74115_1411 or ECH74115_4929

126. Hydroxypyruvate reductase (NADPH), EC 1.1.1, 1.1.1.79, 1.1.1.81
   NADPH + H+ + Hydroxypyruvate => (R)-Glycerate + NADP+  (cytosol)
   Genes: ECH74115_1411 or ECH74115_4929

127. B-galactosidase, EC 3.2.1.108, 3.2.1.23
   Lactose + H2O => D-Glucose + D-Galactose  (cytosol)
   Genes: ECH74115_0417

128. B-galactosidase, EC 3.2.1.108, 3.2.1.23
   Lactose + H2O => D-Galactose + D-Glucose  (periplasm)
   Genes: ECH74115_3257

129. Lyxose isomerase, EC 5.3.1.-
   L-Lyxose => L-Xylulose  (cytosol)
   Genes: ECH74115_5355

130. L-xylulokinase, EC 2.7.1.53
   L-Xylulose + ATP => ADP + L-Xylulose 5-phosphate + H+  (cytosol)
   Genes: ECH74115_0068

131. Malate decarboxylating oxidoreductase (decarboxylating), EC 1.1.1.83
   NAD+ + D-Malate => NADH + CO2 + Pyruvate  (cytosol)
   Genes: ECH74115_2526

132. D-mannonate hydrolyase, EC 4.2.1.8
   D-Mannonate => H2O + 2-Dehydro-3-deoxy-D-gluconate  (cytosol)
   Genes: ECH74115_5828

133. 2-Oxobutanoate formate lyase, EC 2.3.1, 2.3.1.54
   CoA + 2-Oxobutanoate => Formate + Propanoyl-CoA  (cytosol)
   Genes: ((ECH74115_1063 and ECH74115_1064) and ECH74115_3816) or (ECH74115_1063 and ECH74115_1064) or (ECH74115_1063 and ECH74115_4427)

134. Formyl-CoA Transferase, EC 2.8.3.16
   Formyl-CoA + Oxalate <=> Formate + Oxalyl-CoA  (cytosol)
   Genes: ECH74115_3606

135. Oxalyl-CoA decarboxylase, EC 4.1.1.8
   H+ + Oxalyl-CoA => Formyl-CoA + CO2  (cytosol)
   Genes: ECH74115_3605

136. Phosphoglycolate phosphatase, EC 3.1.3.18
   2-Phosphoglycolate + H2O => Phosphate + Glycolate  (cytosol)
   Genes: ECH74115_4689

137. Phytase (periplasm)
   6 H2O + myo-Inositol hexakisphosphate => 6 Phosphate + myo-Inositol  (periplasm)
   Genes: ECH74115_1216

138. Phosphomannomutase, EC 5.4.2.8
   D-Mannose 1-phosphate <=> D-Mannose 6-phosphate  (cytosol)
   Genes: ECH74115_2982

139. Mannose 6-phosphate phosphatase
   H2O + D-Mannose 6-phosphate => Phosphate + D-Mannose  (cytosol)
   Genes: ECH74115_0971

140. Hexokinase (D-mannose:ATP), EC 2.7.1.1, 2.7.1.7
   D-Mannose + ATP => ADP + H+ + D-Mannose 6-phosphate  (cytosol)

141. Phosphopentomutase 2 (deoxyribose), EC 5.4.2.7
   2-Deoxy-D-ribose 1-phosphate <=> 2-Deoxy-D-ribose 5-phosphate  (cytosol)
   Genes: ECH74115_5898

142. Deoxyribose-phosphate aldolase, EC 4.1.2.4
   2-Deoxy-D-ribose 5-phosphate => Glyceraldehyde 3-phosphate + Acetaldehyde  (cytosol)
   Genes: ECH74115_5896

143. Ribose 1-phosphokinase
   ATP + alpha-D-Ribose 1-phosphate => ADP + H+ + D-Ribose 1,5-bisphosphate  (cytosol)

144. Ribose-1,5-bisphosphokinase, EC 2.7.4.23
   ATP + D-Ribose 1,5-bisphosphate => ADP + 5-Phospho-alpha-D-ribose 1-diphosphate  (cytosol)
   Genes: ECH74115_5607

145. Ribose 5-phosphate phosphatase
   alpha-D-Ribose 5-phosphate + H2O => Phosphate + D-Ribose  (periplasm)
   Genes: ECH74115_5558

146. L-rhamnose isomerase, EC 5.3.1.14
   L-Rhamnose <=> L-Rhamnulose  (cytosol)
   Genes: ECH74115_5355

147. Rhamnulokinase, EC 2.7.1.5
   L-Rhamnulose + ATP => ADP + H+ + L-Rhamnulose 1-phosphate  (cytosol)
   Genes: ECH74115_5356

148. L(+)-tartrate dehydratase, EC 4.2.1.32
   L-tartrate => Oxaloacetate + H2O  (cytosol)
   Genes: ECH74115_4373 and ECH74115_4374

149. Taurine dioxygenase, EC 1.14.11.17
   Taurine + O2 + 2-Oxoglutarate => Succinate + Sulfite + H+ + Aminoacetaldehyde + CO2  (cytosol)
   Genes: ECH74115_0443

150. UDP-N-acetyl-D-galactosamine pyrophosphohydrolase (periplasm), EC 3.6.1.45
   H2O + UDP-N-acetyl-D-galactosamine => N-Acetyl-D-galactosamine 1-phosphate + 2 H+ + UMP  (periplasm)
   Genes: ECH74115_0572

151. N-acetyl-D-galactosamine 1-phosphatase (periplasm), EC 3.1.3.10
   N-Acetyl-D-galactosamine 1-phosphate + H2O => Phosphate + N-Acetyl-D-galactosamine  (periplasm)

152. UDP-N-acetyl-D-glucosamine pyrophosphohydrolase (periplasm), EC 3.6.1.45
   UDP-N-acetyl-D-glucosamine + H2O => N-Acetyl-D-glucosamine 1-phosphate + UMP + 2 H+  (periplasm)
   Genes: ECH74115_0572

153. N-acetyl-D-glucosamine 1-phosphatase (periplasm), EC 3.1.3.10
   N-Acetyl-D-glucosamine 1-phosphate + H2O => N-Acetyl-D-glucosamine + Phosphate  (periplasm)

154. UDPgalactose pyrophosphohydrolase, EC 3.6.1.45
   H2O + UDPgalactose => alpha-D-Galactose 1-phosphate + UMP + 2 H+  (periplasm)
   Genes: ECH74115_0572

155. D-galactose 1-phosphatase, EC 3.1.3.94
   alpha-D-Galactose 1-phosphate + H2O => Phosphate + D-Galactose  (periplasm)
   Genes: ECH74115_1240

156. UDPglucose pyrophosphohydrolase, EC 3.6.1.45, 3.6.1.8, 3.6.1.9
   UDPglucose + H2O => D-Glucose 1-phosphate + UMP + 2 H+  (periplasm)
   Genes: ECH74115_0572

157. UDP-D-glucuronate pyrophosphohydrolase (periplasm)
   UDP-D-glucuronate + H2O => UMP + 2 H+ + D-Glucuronate 1-phosphate  (periplasm)
   Genes: ECH74115_0572

158. Glucuronate 1-phosphate phosphatase (periplasm)
   H2O + D-Glucuronate 1-phosphate => D-Glucuronate + Phosphate  (periplasm)

159. Uridine hydrolase, EC 3.2.2.3
   H2O + Uridine => Uracil + D-Ribose  (cytosol)
   Genes: ECH74115_3298 or ECH74115_0743 or ECH74115_0032

160. Xylose isomerase, EC 5.3.1.5
   D-Xylose <=> D-Xylulose  (cytosol)
   Genes: ECH74115_4941

161. Xylulokinase, EC 2.7.1.17
   ATP + D-Xylulose => ADP + H+ + D-Xylulose 5-phosphate  (cytosol)
   Genes: ECH74115_0068 or ECH74115_4940

162. D Tagatose 1 phosphate kinase
   ATP + D-Tagatose-1-phosphate => ADP + H+ + D-Tagatose 1,6-biphosphate  (cytosol)
   Genes: ECH74115_2441

163. Chitobiose-6-phosphate hydrolase
   chitobiose-6-phosphate + H2O => N-Acetyl-D-glucosamine 6-phosphate + N-Acetyl-D-glucosamine  (cytosol)
   Genes: ECH74115_2452 Closed in the default model.

164. Sucrose hydrolyzing enzyme, EC 2.4.1.10, 2.4.1.4, 2.4.1.9
   H2O + Sucrose => D-Glucose + D-Fructose  (cytosol)
   Genes: ECH74115_3594

165. L-fucose isomerase, EC 5.3.1.3
   D-Arabinose <=> D-Ribulose  (cytosol)
   Genes: ECH74115_4066

166. Gamma-glutamyl-gamma aminobutyric acid dehydrogenase, EC 1.2.1.-
   gamma-glutamyl-gamma-butyraldehyde + NADP+ + H2O <=> 2 H+ + NADPH + gamma-glutamyl-gamma aminobutyric acid  (cytosol)
   Genes: ECH74115_1942

167. Gamma-glutamyl-gamma-aminobutyric acid hydrolase, EC 3.5.1.94
   gamma-glutamyl-gamma aminobutyric acid + H2O => L-Glutamate + 4-Aminobutanoate  (cytosol)
   Genes: ECH74115_1940

168. Gamma glutamyl putrescine synthase, EC 6.3.1.11
   L-Glutamate + ATP + Putrescine => ADP + H+ + Phosphate + gamma-glutamyl-putrescine  (cytosol)
   Genes: ECH74115_1939

169. Gamma glutamyl putrescine oxidase
   O2 + gamma-glutamyl-putrescine + H2O => Hydrogen peroxide + gamma-glutamyl-gamma-butyraldehyde + Ammonium  (cytosol)
   Genes: ECH74115_1943